lane121s003980_megahit (franciscozorrilla/soil_auxo): genome-scale metabolic model of an organism or community that the file does not name
File lane121s003980_megahit.xml in the GitHub repository franciscozorrilla/soil_auxo.
Description: This model was built with CarveMe version 1.5.1

The model has 1743 reactions, 1197 metabolites and 923 genes. Metabolites by compartment: cytosol 774, periplasm 214, extracellular space 209.
The model file names no subsystems; reactions are grouped by the subsystem or pathway that their identifiers have in BiGG, VMH, KEGG or MetaCyc, so a group may be only a fragment of its pathway.

Subsystems (reactions, genes):
- Exchange and demand reactions: 212, 0
- Transport, Inner Membrane: 167, 93
- Transport: 134, 145
- Nucleotide Salvage Pathway: 99, 60
- Glycerophospholipid metabolism: 99, 13
- Cofactor and Prosthetic Group Biosynthesis: 99, 104
- Transport, Outer Membrane Porin: 91, 1
- Alternate Carbon Metabolism: 85, 58
- Cell Envelope Biosynthesis: 41, 30
- Transport, extracellular: 38, 40
- Inorganic Ion Transport and Metabolism: 37, 23
- Membrane Lipid Metabolism: 32, 16
- Arginine and proline metabolism: 29, 41
- Murein Recycling: 28, 12
- Amino acids and related molecules: 26, 22
- Methionine Metabolism: 22, 18
- Transport, Outer Membrane: 21, 1
- Tyrosine, Tryptophan, and Phenylalanine Metabolism: 21, 21
- Purine and Pyrimidine Biosynthesis: 20, 21
- Glycolysis / Gluconeogenesis: 20, 31
- Valine, leucine, and isoleucine metabolism: 19, 16
- Cysteine Metabolism: 15, 13
- Carbohydrates and related molecules: 15, 14
- Oxidative Phosphorylation: 15, 22
- Nucleotides and nucleic acids: 14, 8
- Histidine metabolism: 13, 13
- Threonine and Lysine Metabolism: 13, 16
- Lipids: 12, 17
- Nitrogen metabolism: 12, 5
- Folate Metabolism: 12, 12
- Murein Biosynthesis: 12, 9
- Pyruvate metabolism: 11, 10
- Citric Acid Cycle: 10, 14
- Glycine and Serine Metabolism: 10, 12
- Pentose phosphate pathway: 10, 8
- Alanine and Aspartate Metabolism: 9, 15
- Amino Acid Metabolism: 8, 1
- Alternate Carbon and Nitrogen source, Amines and Polyamines Metabolism: 7, 0
- Anaplerotic Reactions: 7, 9
- Coenzymes and prosthetic groups: 6, 7
- Reactions with no subsystem: 6, 2
- Valine, leucine and isoleucine degradation: 6, 8
- 4 hydroxyphenylacetate catabolism: 5, 1
- Fatty Acid Degradation: 5, 9
- Nucleotide Metabolism: 5, 4
- Methylglyoxal Metabolism: 5, 6
- Lysine metabolism: 5, 2
- Butanoate metabolism: 5, 5
- Membrane bioenergetics: 5, 15
- Glycine, serine and threonine metabolism: 4, 2
- Starch and sucrose metabolism: 4, 3
- Transport of unknown mechanism: 4, 0
- Purine metabolism: 4, 4
- Pyrimidine metabolism: 4, 3
- Glyoxylate Metabolism: 4, 2
- Fatty acid synthesis: 4, 9
- Xylan Metabolism: 4, 1
- Propanoate metabolism: 3, 2
- Glycerolipid metabolism: 3, 3
- Cell Envelope Biosynthesis, Cellulose Metabolism: 3, 0
- Aromatic Compound degradation: 3, 2
- Fatty acid activation: 3, 4
- Fatty Acid Metabolism: 3, 0
- TCA cycle: 3, 3
- Glutamate metabolism: 3, 3
- Glyoxylate and dicarboxylate metabolism: 3, 3
- Cofactor and Prosthetic Group Metabolism: 3, 6
- Central Metabolism: 3, 2
- Sulfur metabolism: 3, 0
- 1 2 Propanediol Catabolism: 2, 1
- Nucleotides: 2, 1
- Lysine degradation: 2, 0
- ATP-driven transport: 2, 6
- ROS Detoxification: 2, 5
- Folate biosynthesis: 2, 2
- Riboflavin metabolism: 2, 2
- Alternate Carbon and Nitrogen source, D Amino acids Metabolism: 2, 0
- PEP-dependent transporter: 2, 0
- Glucan Metabolism: 2, 1
- Tyrosine metabolism: 2, 1
- Respiratory chain: 2, 4
- Biomass and maintenance functions: 2, 2
- Ubiquinone and other terpenoid-quinone biosynthesis: 1, 1
- Complex Alcohol Metabolism: 1, 1
- Benzoate degradation: 1, 1
- Alternate Carbon, Butanediol Metabolism: 1, 3
- Lysine biosynthesis: 1, 1
- Purine metabolism (De novo): 1, 2
- Redox Metabolism: 1, 1
- Phenylalanine, tyrosine and tryptophan biosynthesis: 1, 2
- arsenate detoxification II: 1, 1
- Cellulose Metabolism: 1, 0
- Carbon metabolism: 1, 0
- Sulfite metabolism: 1, 1
- Cysteine and methionine metabolism: 1, 0
- Other Amino Acid Metabolism: 1, 1
- Phenylacetyl-CoA pathway: 1, 2
- Energy Metabolism: 1, 3
- Fructose and mannose metabolism: 1, 2
- Methane metabolism: 1, 2
- Iron uptake and metabolism: 1, 0
- Galactose metabolism: 1, 1
- One carbon pool by folate: 1, 1
- Lipid Metabolism: 1, 0
- Alternate Carbon, Ascorbate and Aldarate Metabolism: 1, 0
- Carbohydrate Metabolism: 1, 0
- Glutathione metabolism: 1, 1
- Nitrite metabolism: 1, 1
- Cholesterol metabolism: 1, 0
- Terpenoid backbone biosynthesis: 1, 1
- Stickland Reaction: 1, 0
- Fatty acid elongation: 1, 6
- Laminarine Metabolism: 1, 1
- Alternate Carbon: 1, 0
- Inositol Metabolism: 1, 1
- Nicotinate and nicotinamide metabolism: 1, 1
- Other: 1, 0
- Aromatic Acid Breakdown: 1, 1
- Photorespiration/Glyoxylate Degredation: 1, 2
- Porphyrin and chlorophyll metabolism: 1, 0
- Phenylalanine metabolism: 1, 0
- NAD Metabolism: 1, 2
- Vitamins and Cofactor Biosynthesis: 1, 1
- Aromatic Compounds Degradation, Phenylacetyl CoA Catabolom: 1, 1
- Translation: 1, 1
- Glycogen and sucrose metabolism: 1, 0
- Alanine, aspartate and glutamate metabolism: 1, 1
- Oxidoreduction of electron transfer metabolites: 1, 1
- FUM transport: 1, 1
- Thiamine metabolism: 1, 2
- Tryptophan metabolism: 1, 1
- Aminosugar metabolism: 1, 1
- Phosphate and sulfur: 1, 0

Biomass reaction Biomass reaction: 0.000223 10-Formyltetrahydrofolate + 0.513689 L-Alanine + 0.000223 S-Adenosyl-L-methionine + 0.295792 L-Arginine + 0.241055 L-Asparagine + 0.241055 L-Aspartate + 54.1248 ATP + 0.005205 Calcium + 0.005205 Chloride + 0.000576 Coenzyme A + 0.0001 Co2+ + 0.133508 CTP + 0.000709 Copper + 0.09158 L-Cysteine + 0.026166 DATP + 0.027017 DCTP + 0.027017 DGTP + 0.026166 DTTP + 0.000223 Flavin adenine dinucleotide oxidized + 0.006715 Fe2+ + 0.007808 Iron (Fe3+) + 0.26316 L-Glutamine + 0.26316 L-Glutamate + 0.612638 Glycine + 0.215096 GTP + 48.6015 H2O + 0.094738 L-Histidine + 0.290529 L-Isoleucine + 0.195193 Potassium + 0.450531 L-Leucine + 0.343161 L-Lysine + 0.153686 L-Methionine + 0.008675 Magnesium + 0.000223 5,10-Methylenetetrahydrofolate + 0.000691 Manganese + 0.0001 Menaquinol 8 + 0.001831 Nicotinamide adenine dinucleotide + 0.000447 Nicotinamide adenine dinucleotide phosphate + 0.185265 L-Phenylalanine + 0.221055 L-Proline + 0.000223 Pyridoxal 5'-phosphate + 0.000223 Riboflavin C17H20N4O6 + 0.215792 L-Serine + 0.004338 Sulfate + 0.000223 5,6,7,8-Tetrahydrofolate + 0.000223 Thiamine diphosphate + 0.253687 L-Threonine + 0.056843 L-Tryptophan + 0.137896 L-Tyrosine + 0.1 Undecaprenyl-diphospho-N-acetylmuramoyl-(N-acetylglucosamine)-L-ala-D-glu-meso-2,6-diaminopimeloyl-D-ala-D-ala + 0.144104 UTP + 0.423162 L-Valine + 0.000341 Zinc => 53.95 ADP + 53.95 H+ + 53.9457 Phosphate + 0.773903 Diphosphate